A KEGG organism pathway
Organism: Streptococcus agalactiae A909 (serotype Ia) (Prokaryotes > Bacteria > Bacilli > Streptococcus)
Genes are placed on KEGG's reference pathway by orthology. The organism may not use every step.

Genes:
* SAK_0382: conserved hypothetical protein [K24915]
* SAK_0824: beta-glucuronidase [K01195; EC 3.2.1.31]
* SAK_1891: sialidase domain protein [K01186; EC 3.2.1.18]

The pathway described above: Lysosome - Streptococcus agalactiae A909 (serotype Ia)
KEGG pathway sak04142
Class: Cellular Processes > Transport and catabolism
